Glycolysis / Gluconeogenesis in Pseudomonas aeruginosa
Subsystem of Pseudomonas_aeruginosa_X78812_SEED_model (liaochen1988/Source_code_for_Pseudomonas_Metabolomics_Paper), a genome-scale metabolic model of Pseudomonas aeruginosa. It holds 22 reactions and 36 genes.
The model file names no subsystems; reactions are grouped by the subsystem or pathway that their identifiers have in BiGG, VMH, KEGG or MetaCyc, so a group may be only a fragment of its pathway.

1. ATP oxaloacetate carboxy lyase transphosphorylatingphosphoenolpyruvate forming (rxn00247_c0), EC 4.1.1.49
   ATP + Oxaloacetate → ADP + CO2 + Phosphoenolpyruvate  (cytosol_0)
   Genes: fig|287.6638.peg.5539 or fig|287.6638.peg.2809

2. ITP oxaloacetate carboxy lyase adding ITP phosphoenolpyruvate forming (rxn00519_c0), EC 4.1.1.32
   Oxaloacetate + ITP ⇌ CO2 + Phosphoenolpyruvate + IDP  (cytosol_0)
   Genes: fig|287.6638.peg.5671

3. ATP pyruvate 2 O phosphotransferase (rxn00148_c0), EC 2.7.1.40
   ATP + Pyruvate ⇌ ADP + Phosphoenolpyruvate + H+  (cytosol_0)
   Genes: fig|287.6638.peg.3762 or fig|287.6638.peg.4594

4. 2 phospho D glycerate hydro lyase phosphoenolpyruvate forming (rxn00459_c0), EC 4.2.1.11
   2-Phospho-D-glycerate ⇌ H2O + Phosphoenolpyruvate  (cytosol_0)
   Genes: fig|287.6638.peg.1383

5. GTP oxaloacetate carboxy lyase adding GTPphosphoenolpyruvate forming (rxn00305_c0), EC 4.1.1.32
   Oxaloacetate + GTP → CO2 + GDP + Phosphoenolpyruvate  (cytosol_0)
   Genes: fig|287.6638.peg.5671

6. (S)-Lactate:NAD+ oxidoreductase (rxn00499_c0), EC 1.1.1.27
   NAD + L-Lactate ⇌ NADH + Pyruvate + H+  (cytosol_0)
   Genes: (fig|287.6638.peg.2704 or fig|287.6638.peg.5076) or (fig|287.6638.peg.2704 or fig|287.6638.peg.5076)

7. pyruvate thiamin diphosphate acetaldehydetransferase decarboxylating (rxn00011_c0), EC 1.2.4.1, 2.2.1.6, 4.1.1.1
   Pyruvate + TPP + H+ → CO2 + 2-Hydroxyethyl-ThPP  (cytosol_0)
   Genes: (fig|287.6638.peg.4997 and fig|287.6638.peg.4998) or fig|287.6638.peg.5344

8. 2-(alpha-Hydroxyethyl)thiamine diphosphate:lipoamide (rxn02342_c0), EC 1.2.4.1
   Lipoamide + 2-Hydroxyethyl-ThPP ⇌ TPP + S-Acetyldihydrolipoamide  (cytosol_0)
   Genes: fig|287.6638.peg.5344

9. acetyl-CoA:enzyme N6-(dihydrolipoyl)lysine S-acetyltransferase (rxn01871_c0), EC 2.3.1.12
   Acetyl-CoA + Dihydrolipoamide ⇌ CoA + S-Acetyldihydrolipoamide  (cytosol_0)
   Genes: fig|287.6638.peg.5345 or fig|287.6638.peg.836

10. 2-Phospho-D-glycerate 2,3-phosphomutase (rxn01106_c0), EC 5.4.2.1, 5.4.2.11, 5.4.2.12
   2-Phospho-D-glycerate ⇌ 3-Phosphoglycerate  (cytosol_0)
   Genes: fig|287.6638.peg.5464

11. ATP:3-phospho-D-glycerate 1-phosphotransferase (rxn01100_c0), EC 2.7.2.3
   ATP + 3-Phosphoglycerate ⇌ ADP + 1,3-Bisphospho-D-glycerate  (cytosol_0)
   Genes: fig|287.6638.peg.589

12. D-Glyceraldehyde-3-phosphate:NAD+ oxidoreductase(phosphorylating) (rxn00781_c0), EC 1.2.1.12, 1.2.1.59
   NAD + Phosphate + Glyceraldehyde3-phosphate ⇌ NADH + H+ + 1,3-Bisphospho-D-glycerate  (cytosol_0)
   Genes: fig|287.6638.peg.1832

13. 3 phospho D glycerate 1 2 phosphomutase (rxn01216_c0), EC 5.4.2.1, 5.4.2.4
   H+ + 1,3-Bisphospho-D-glycerate ⇌ DPG  (cytosol_0)
   Genes: fig|287.6638.peg.5673 or fig|287.6638.peg.2101

14. D-Glyceraldehyde-3-phosphate:NADP+ oxidoreductase(phosphorylating) (rxn00782_c0), EC 1.2.1.13, 1.2.1.59
   NADPH + H+ + 1,3-Bisphospho-D-glycerate → NADP + Phosphate + Glyceraldehyde3-phosphate  (cytosol_0)
   Genes: fig|287.6638.peg.283

15. D glyceraldehyde 3 phosphate aldose ketose isomerase (rxn00747_c0), EC 5.3.1.1
   Glyceraldehyde3-phosphate ⇌ Glycerone-phosphate  (cytosol_0)
   Genes: fig|287.6638.peg.5053

16. Ethanol:NAD+ oxidoreductase (rxn00543_c0), EC 1.1.1.1, 1.1.1.71
   NAD + Ethanol ⇌ NADH + H+ + Acetaldehyde  (cytosol_0)
   Genes: (fig|287.6638.peg.5779 or fig|287.6638.peg.5533 or fig|287.6638.peg.3145 or fig|287.6638.peg.4035 or fig|287.6638.peg.2818) or (fig|287.6638.peg.4035 or fig|287.6638.peg.2818 or fig|287.6638.peg.3145 or fig|287.6638.peg.5779 or fig|287.6638.peg.5533)

17. Acetaldehyde:NAD+ oxidoreductase (rxn00506_c0), EC 1.2.1.3, 1.2.1.5
   H2O + NAD + Acetaldehyde → NADH + Acetate + 2 H+  (cytosol_0)
   Genes: fig|287.6638.peg.3002 or fig|287.6638.peg.237 or fig|287.6638.peg.971 or fig|287.6638.peg.798 or fig|287.6638.peg.5662 or fig|287.6638.peg.3152 or fig|287.6638.peg.390

18. alpha-D-Glucose 1-phosphate 1,6-phosphomutase (rxn00704_c0), EC 5.4.2.2, 5.4.2.5
   Glucose-1-phosphate ⇌ D-glucose-6-phosphate  (cytosol_0)
   Genes: fig|287.6638.peg.5673

19. alpha-D-Glucose 6-phosphate ketol-isomerase (rxn01977_c0), EC 5.1.3.15, 5.3.1.9
   D-glucose-6-phosphate ⇌ beta-D-Glucose 6-phosphate  (cytosol_0)
   Genes: fig|287.6638.peg.5037

20. beta-D-Glucose 6-phosphate ketol-isomerase (rxn02380_c0), EC 5.3.1.9
   beta-D-Glucose 6-phosphate ⇌ D-fructose-6-phosphate  (cytosol_0)
   Genes: fig|287.6638.peg.5037

21. ATP beta D glucose 6 phosphotransferase (rxn01169_c0), EC 2.7.1.1, 2.7.1.2
   ATP + beta-D-Glucose ⇌ ADP + H+ + beta-D-Glucose 6-phosphate  (cytosol_0)
   Genes: fig|287.6638.peg.1834

22. D glucose 1 epimerase (rxn01171_c0), EC 5.1.3.3
   D-Glucose ⇌ beta-D-Glucose  (cytosol_0)
   Genes: fig|287.6638.peg.5774 or fig|287.6638.peg.1842